Path2Models BMID000000140680: D-Glutamine and D-glutamate metabolism
Organism: Porphyromonas gingivalis (strain TDC60)
6 reactions and 12 genes.
The model assigns no subsystems; reactions are grouped by the KEGG pathway of their KEGG reaction, so a group may be only a fragment of its pathway. Arrows are two-way because the pipeline did not curate directions.

1. UDP-N-acetylmuramoyl-L-alanine:D-glutamate ligase(ADP-forming), EC 6.3.2.9
   H(+) + ADP + phosphate + UDP-N-acetylmuramoyl-L-alanyl-D-glutamate(4-) <-> UDP-N-acetylmuramoyl-L-alaninate(3-) + ATP + D-glutamate  (intracellular)
   Genes: PGTDC60_1702 or MetaCyc_GJTB_1749_MONOMER
   KEGG R02783

2. glutamate racemase, EC 5.1.1.3
   L-glutamate <-> D-glutamate  (intracellular)
   Genes: PGTDC60_1828 or MetaCyc_GJTB_1876_MONOMER
   KEGG R00260

3. UDP-N-acetylmuramate:L-alanine ligase (ADP-forming), EC 6.3.2.8
   H(+) + UDP-N-acetylmuramoyl-L-alaninate(3-) + ADP + phosphate <-> ATP + L-alanine zwitterion + UDP-N-acetyl-alpha-D-muramate  (intracellular)
   Genes: PGTDC60_1705 or MetaCyc_GJTB_1752_MONOMER
   KEGG R03193

4. L-Glutamine amidohydrolase, EC 1.4.1.13, 1.4.7.1, 3.5.1.2, 3.5.1.38, 4.3.3.6, 6.3.5.4, 6.3.5.5
   H2O + L-glutamine zwitterion <-> NH4(+) + L-glutamate  (intracellular)
   Genes: MetaCyc_GJTB_315_MONOMER or MetaCyc_GJTB_1690_MONOMER or MetaCyc_GJTB_1691_MONOMER
   KEGG R00256

5. L-Glutamate:NADP+ oxidoreductase (deaminating), EC 1.4.1.13, 1.4.1.2, 1.4.1.3, 1.4.1.4
   H2O + NADP(+) + L-glutamate <-> H(+) + NH4(+) + 2-oxoglutarate + NADPH  (intracellular)
   Genes: PGTDC60_1202 or PGTDC60_0311 or MetaCyc_GJTB_315_MONOMER or MetaCyc_GJTB_1228_MONOMER
   KEGG R00248

6. L-glutamate:NAD+ oxidoreductase (deaminating), EC 1.4.1.2, 1.4.1.3, 1.4.1.4
   H2O + NAD(+) + L-glutamate <-> H(+) + NADH(2-) + NH4(+) + 2-oxoglutarate  (intracellular)
   Genes: PGTDC60_1202 or PGTDC60_0311 or MetaCyc_GJTB_1228_MONOMER
   KEGG R00243